# Metabolic pathways - Leptospira borgpetersenii L550 (part 3 of 6)
KEGG pathway lbl01100
Organism: Leptospira borgpetersenii L550 (Prokaryotes > Bacteria > Spirochaetota > Leptospira)
Derived from the reference map by orthology, which does not show that the pathway is active here.

KDO2-lipid A biosynthesis, Raetz pathway, LpxL-LpxM type (module M00060, partly present)
1) UDP-N-acetyl-alpha-D-glucosamine <=> UDP-3-O-(3-hydroxytetradecanoyl)-N-acetylglucosamine. (3R)-3-Hydroxytetradecanoyl-[acyl-carrier protein] + UDP-N-acetyl-alpha-D-glucosamine <=> Acyl-carrier protein + UDP-3-O-(3-hydroxytetradecanoyl)-N-acetylglucosamine (R04567, EC 2.3.1.129). Catalysed by UDP-N-acetylglucosamine acyltransferase: lpxA (LBL_2669).
2) UDP-3-O-(3-hydroxytetradecanoyl)-N-acetylglucosamine <=> UDP-3-O-(3-hydroxytetradecanoyl)-D-glucosamine. UDP-3-O-(3-hydroxytetradecanoyl)-N-acetylglucosamine + H2O <=> UDP-3-O-(3-hydroxytetradecanoyl)-D-glucosamine + Acetate (R04587, EC 3.5.1.108). Catalysed by UDP-3-O-[3-hydroxymyristoyl] N-acetylglucosamine deacetylase: lpxC (LBL_1540).
3) UDP-3-O-(3-hydroxytetradecanoyl)-D-glucosamine <=> UDP-2,3-bis(3-hydroxytetradecanoyl)glucosamine. UDP-3-O-(3-hydroxytetradecanoyl)-D-glucosamine + (3R)-3-Hydroxytetradecanoyl-[acyl-carrier protein] <=> UDP-2,3-bis(3-hydroxytetradecanoyl)glucosamine + Acyl-carrier protein (R04550, EC 2.3.1.191). Catalysed by UDP-3-O-[3-hydroxymyristoyl] glucosamine N-acyltransferase: lpxD-1 (LBL_0059), lpxD-2 (LBL_2633).
4) UDP-2,3-bis(3-hydroxytetradecanoyl)glucosamine <=> Lipid X. UDP-2,3-bis(3-hydroxytetradecanoyl)glucosamine + H2O <=> UMP + Lipid X (R04549, EC 3.6.1.54). Catalysed by UDP-2,3-diacylglucosamine hydrolase: LBL_0829.
5) UDP-2,3-bis(3-hydroxytetradecanoyl)glucosamine + Lipid X <=> Lipid A disaccharide. UDP-2,3-bis(3-hydroxytetradecanoyl)glucosamine + Lipid X <=> UDP + Lipid A disaccharide (R04606, EC 2.4.1.182). Catalysed by lipid-A-disaccharide synthase: lpxB (LBL_0828).
6) Lipid A disaccharide <=> 2,3,2'3'-Tetrakis(3-hydroxytetradecanoyl)-D-glucosaminyl-1,6-beta-D-glucosamine 1,4'-bisphosphate. ATP + Lipid A disaccharide <=> ADP + 2,3,2'3'-Tetrakis(3-hydroxytetradecanoyl)-D-glucosaminyl-1,6-beta-D-glucosamine 1,4'-bisphosphate (R04657, EC 2.7.1.130). Catalysed by tetraacyldisaccharide 4'-kinase: lpxK (LBL_0399).
7) 2,3,2'3'-Tetrakis(3-hydroxytetradecanoyl)-D-glucosaminyl-1,6-beta-D-glucosamine 1,4'-bisphosphate <=> 3-Deoxy-D-manno-octulosonyl-lipid IV(A). 2,3,2'3'-Tetrakis(3-hydroxytetradecanoyl)-D-glucosaminyl-1,6-beta-D-glucosamine 1,4'-bisphosphate + CMP-3-deoxy-D-manno-octulosonate <=> 3-Deoxy-D-manno-octulosonyl-lipid IV(A) + CMP (R04658, EC 2.4.99.12). Catalysed by 3-deoxy-D-manno-octulosonic-acid transferase: kdtA (LBL_2057).
8) 3-Deoxy-D-manno-octulosonyl-lipid IV(A) <=> KDO2-lipid IVA. 3-Deoxy-D-manno-octulosonyl-lipid IV(A) + CMP-3-deoxy-D-manno-octulosonate <=> KDO2-lipid IVA + CMP (R05074, EC 2.4.99.13). Catalysed by 3-deoxy-D-manno-octulosonic-acid transferase: kdtA.
9) KDO2-lipid IVA <=> Lauroyl-KDO2-lipid IV(A). Dodecanoyl-[acyl-carrier protein] + KDO2-lipid IVA <=> Lauroyl-KDO2-lipid IV(A) + Acyl-carrier protein (R05146, EC 2.3.1.241). Catalysed by Kdo2-lipid IVA lauroyltransferase/acyltransferase: htrB (LBL_2849).
10) Lauroyl-KDO2-lipid IV(A) <=> KDO2-lipid A. Reaction R05075. No gene is listed for this step.

Heme biosynthesis, plants and bacteria, glutamate => heme (module M00121, partly present)
1) L-Glutamate <=> L-Glutamyl-tRNA(Glu). tRNA(Glu) + L-Glutamate + ATP <=> L-Glutamyl-tRNA(Glu) + Diphosphate + AMP (R05578, EC 6.1.1.24). Catalysed by nondiscriminating glutamyl-tRNA synthetase: glnS (LBL_0256).
2) L-Glutamyl-tRNA(Glu) <=> (S)-4-Amino-5-oxopentanoate. L-Glutamyl-tRNA(Glu) + NADPH + H+ <=> (S)-4-Amino-5-oxopentanoate + tRNA(Glu) + NADP+ (R04109, EC 1.2.1.70). Catalysed by glutamyl-tRNA reductase: hemA (LBL_4008).
3) (S)-4-Amino-5-oxopentanoate <=> 5-Aminolevulinate. 5-Aminolevulinate <=> (S)-4-Amino-5-oxopentanoate (R02272, EC 5.4.3.8). Catalysed by glutamate-1-semialdehyde 2,1-aminomutase: hemL (LBL_4011).
4) 5-Aminolevulinate <=> Porphobilinogen. 2 5-Aminolevulinate <=> Porphobilinogen + 2 H2O (R00036, EC 4.2.1.24). Catalysed by porphobilinogen synthase: hemB (LBL_4010).
5) Porphobilinogen <=> Hydroxymethylbilane. 4 Porphobilinogen + H2O <=> Hydroxymethylbilane + 4 Ammonia (R00084, EC 2.5.1.61). Catalysed by hydroxymethylbilane synthase: hemCD (LBL_4009).
6) Hydroxymethylbilane <=> Uroporphyrinogen III. Reaction R03165. No gene is listed for this step.
7) Uroporphyrinogen III <=> Coproporphyrinogen III. Uroporphyrinogen III <=> Coproporphyrinogen III + 4 CO2 (R03197, EC 4.1.1.37). Catalysed by uroporphyrinogen decarboxylase: hemE (LBL_4014).
8) Coproporphyrinogen III <=> Protoporphyrinogen IX. Coproporphyrinogen III + 2 S-Adenosyl-L-methionine <=> Protoporphyrinogen IX + 2 CO2 + 2 L-Methionine + 2 5'-Deoxyadenosine (R06895, EC 1.3.98.3). Catalysed by oxygen-independent coproporphyrinogen III oxidase: hemN (LBL_4015).
9) Protoporphyrinogen IX <=> Protoporphyrin. Protoporphyrinogen IX + 3 Oxygen <=> Protoporphyrin + 3 Hydrogen peroxide (R03222, EC 1.3.3.4). Catalysed by protoporphyrinogen/coproporphyrinogen III oxidase: hemY (LBL_4017).
10) Protoporphyrin <=> Heme. Protoporphyrin + Fe2+ <=> Heme + 2 H+ (R00310, EC 4.98.1.1). Catalysed by protoporphyrin/coproporphyrin ferrochelatase: hemH (LBL_4018).

Riboflavin biosynthesis, plants and bacteria, GTP => riboflavin/FMN/FAD (module M00125, partly present)
1) GTP <=> 2,5-Diamino-6-(5-phospho-D-ribosylamino)pyrimidin-4(3H)-one. GTP + 4 H2O <=> Formate + 2,5-Diamino-6-(5-phospho-D-ribosylamino)pyrimidin-4(3H)-one + 2 Orthophosphate (R00425, EC 3.5.4.25). Catalysed by 3,4-dihydroxy 2-butanone 4-phosphate synthase / GTP cyclohydrolase II: ribAB (LBL_2144).
2) 2,5-Diamino-6-(5-phospho-D-ribosylamino)pyrimidin-4(3H)-one <=> 5-Amino-6-(5'-phosphoribosylamino)uracil. 2,5-Diamino-6-(5-phospho-D-ribosylamino)pyrimidin-4(3H)-one + H2O <=> 5-Amino-6-(5'-phosphoribosylamino)uracil + Ammonia (R03459, EC 3.5.4.26). Catalysed by diaminohydroxyphosphoribosylaminopyrimidine deaminase / 5-amino-6-(5-phosphoribosylamino)uracil reductase: ribD (LBL_2146).
3) 5-Amino-6-(5'-phosphoribosylamino)uracil <=> 5-Amino-6-(5'-phospho-D-ribitylamino)uracil. 5-Amino-6-(5'-phospho-D-ribitylamino)uracil + NADP+ <=> 5-Amino-6-(5'-phosphoribosylamino)uracil + NADPH + H+ (R03458, EC 1.1.1.193). Catalysed by diaminohydroxyphosphoribosylaminopyrimidine deaminase / 5-amino-6-(5-phosphoribosylamino)uracil reductase: ribD.
4) 5-Amino-6-(5'-phospho-D-ribitylamino)uracil <=> 5-Amino-6-(1-D-ribitylamino)uracil. Reaction R07280. No gene is listed for this step.
5) New starting compound: D-Ribulose 5-phosphate <=> L-3,4-Dihydroxybutan-2-one 4-phosphate. D-Ribulose 5-phosphate <=> L-3,4-Dihydroxybutan-2-one 4-phosphate + Formate (R07281, EC 4.1.99.12). Catalysed by 3,4-dihydroxy 2-butanone 4-phosphate synthase / GTP cyclohydrolase II: ribAB.
6) 5-Amino-6-(1-D-ribitylamino)uracil + L-3,4-Dihydroxybutan-2-one 4-phosphate <=> 6,7-Dimethyl-8-(D-ribityl)lumazine. 5-Amino-6-(1-D-ribitylamino)uracil + L-3,4-Dihydroxybutan-2-one 4-phosphate <=> 6,7-Dimethyl-8-(D-ribityl)lumazine + 2 H2O + Orthophosphate (R04457, EC 2.5.1.78). Catalysed by 6,7-dimethyl-8-ribityllumazine synthase: ribH (LBL_0633).
7) 6,7-Dimethyl-8-(D-ribityl)lumazine <=> Riboflavin. 2 6,7-Dimethyl-8-(D-ribityl)lumazine <=> Riboflavin + 5-Amino-6-(1-D-ribitylamino)uracil (R00066, EC 2.5.1.9). Catalysed by riboflavin synthase: ribC (LBL_2145).
8) Riboflavin <=> FMN. ATP + Riboflavin <=> ADP + FMN (R00549, EC 2.7.1.26). Catalysed by riboflavin kinase / FMN adenylyltransferase: ribF (LBL_2434).
9) FMN <=> FAD. ATP + FMN <=> Diphosphate + FAD (R00161, EC 2.7.7.2). Catalysed by riboflavin kinase / FMN adenylyltransferase: ribF.

Deoxyribonucleotide biosynthesis, ADP/GDP/CDP/UDP => dATP/dGTP/dCTP/dUTP (module M00053, partly present)
1) ADP <=> dADP. dADP + Thioredoxin disulfide + H2O <=> Thioredoxin + ADP (R02017, EC 1.17.4.1). Catalysed by ribonucleoside-diphosphate reductase alpha chain: nrdA (LBL_1495).
2) dADP <=> dATP. ATP + dADP <=> ADP + dATP (R01137, EC 2.7.4.6). Catalysed by nucleoside-diphosphate kinase: ndk.
3) New starting compound: GDP <=> dGDP. dGDP + Thioredoxin disulfide + H2O <=> GDP + Thioredoxin (R02019, EC 1.17.4.1). Catalysed by ribonucleoside-diphosphate reductase alpha chain: nrdA.
4) dGDP <=> dGTP. ATP + dGDP <=> ADP + dGTP (R01857, EC 2.7.4.6). Catalysed by nucleoside-diphosphate kinase: ndk.
5) New starting compound: CDP <=> dCDP. dCDP + Thioredoxin disulfide + H2O <=> Thioredoxin + CDP (R02024, EC 1.17.4.1). Catalysed by ribonucleoside-diphosphate reductase alpha chain: nrdA.
6) dCDP <=> dCTP. ATP + dCDP <=> ADP + dCTP (R02326, EC 2.7.4.6). Catalysed by nucleoside-diphosphate kinase: ndk.
7) New starting compound: UDP <=> dUDP. dUDP + Thioredoxin disulfide + H2O <=> Thioredoxin + UDP (R02018, EC 1.17.4.1). Catalysed by ribonucleoside-diphosphate reductase alpha chain: nrdA.
8) dUDP <=> dUTP. ATP + dUDP <=> ADP + dUTP (R02331, EC 2.7.4.6). Catalysed by nucleoside-diphosphate kinase: ndk.

Methionine salvage pathway (module M00034, partly present)
1) L-Methionine <=> S-Adenosyl-L-methionine. Orthophosphate + Diphosphate + S-Adenosyl-L-methionine <=> ATP + L-Methionine + H2O (R00177, EC 2.5.1.6). Catalysed by S-adenosylmethionine synthetase: metK (LBL_1864).
2) S-Adenosyl-L-methionine <=> S-Adenosylmethioninamine. S-Adenosyl-L-methionine + H+ <=> S-Adenosylmethioninamine + CO2 (R00178, EC 4.1.1.50). Catalysed by S-adenosylmethionine decarboxylase: speD (LBL_4244).
3) S-Adenosylmethioninamine <=> 5'-Methylthioadenosine. S-Adenosylmethioninamine + Putrescine <=> 5'-Methylthioadenosine + Spermidine (R01920, EC 2.5.1.16). Catalysed by spermidine synthase: speE (LBL_0517), speE (LBL_4242).
4) 5'-Methylthioadenosine <=> 5-Methylthio-D-ribose. Reaction R01401. No gene is listed for this step.
5) 5-Methylthio-D-ribose <=> S-Methyl-5-thio-D-ribose 1-phosphate. Reaction R04143. No gene is listed for this step.
- Alternative to steps 4-5: 5'-Methylthioadenosine <=> S-Methyl-5-thio-D-ribose 1-phosphate. 5'-Methylthioadenosine + Orthophosphate <=> Adenine + S-Methyl-5-thio-D-ribose 1-phosphate (R01402, EC 2.4.2.28). Catalysed by 5'-methylthioadenosine phosphorylase: LBL_0143; purine-nucleoside/S-methyl-5'-thioadenosine phosphorylase / adenosine deaminase: LBL_1419.
6) S-Methyl-5-thio-D-ribose 1-phosphate <=> S-Methyl-5-thio-D-ribulose 1-phosphate (R04420, EC 5.3.1.23). Catalysed by methylthioribose-1-phosphate isomerase: LBL_1024.
7) S-Methyl-5-thio-D-ribulose 1-phosphate <=> 2,3-Diketo-5-methylthiopentyl-1-phosphate. S-Methyl-5-thio-D-ribulose 1-phosphate <=> 2,3-Diketo-5-methylthiopentyl-1-phosphate + H2O (R07392, EC 4.2.1.109). Catalysed by methylthioribulose-1-phosphate dehydratase: LBL_4232.
8) 2,3-Diketo-5-methylthiopentyl-1-phosphate <=> 2-Hydroxy-3-keto-5-methylthiopentenyl-1-phosphate. Reaction R07393. No gene is listed for this step.
9) 2-Hydroxy-3-keto-5-methylthiopentenyl-1-phosphate <=> 1,2-Dihydroxy-5-(methylthio)pent-1-en-3-one. Reaction R07394. No gene is listed for this step.
- Alternative to steps 8-9: 2,3-Diketo-5-methylthiopentyl-1-phosphate <=> 1,2-Dihydroxy-5-(methylthio)pent-1-en-3-one. 2,3-Diketo-5-methylthiopentyl-1-phosphate + H2O <=> 1,2-Dihydroxy-5-(methylthio)pent-1-en-3-one + Orthophosphate (R07395, EC 3.1.3.77). Catalysed by enolase-phosphatase E1: LBL_2200.
10) 1,2-Dihydroxy-5-(methylthio)pent-1-en-3-one <=> 4-Methylthio-2-oxobutanoic acid. 1,2-Dihydroxy-5-(methylthio)pent-1-en-3-one + Oxygen <=> 4-Methylthio-2-oxobutanoic acid + Formate (R07364, EC 1.13.11.54). Catalysed by 1,2-dihydroxy-3-keto-5-methylthiopentene dioxygenase: LBL_4233.
11) 4-Methylthio-2-oxobutanoic acid => L-Methionine. Reaction R07396 or R12507. No gene is listed for this step.

Pentose phosphate pathway (Pentose phosphate cycle) (module M00004, partly present)
1) beta-D-Glucose 6-phosphate <=> D-Glucono-1,5-lactone 6-phosphate. Reaction R02736 or R10907. No gene is listed for this step.
2) D-Glucono-1,5-lactone 6-phosphate <=> 6-Phospho-D-gluconate. D-Glucono-1,5-lactone 6-phosphate + H2O <=> 6-Phospho-D-gluconate (R02035, EC 3.1.1.31). Catalysed by 6-phosphogluconolactonase: nagB (LBL_1194).
3) 6-Phospho-D-gluconate <=> D-Ribulose 5-phosphate. Reaction R01528 or R10221. No gene is listed for this step.
4) D-Ribulose 5-phosphate <=> D-Xylulose 5-phosphate. Reaction R01529 (rpe), as in step 4 of module M00007.
5) From the product of step 3: D-Ribulose 5-phosphate <=> D-Ribose 5-phosphate. Reaction R01056 (rpiB), as in step 5 of module M00007.
6) D-Ribose 5-phosphate + D-Xylulose 5-phosphate <=> Sedoheptulose 7-phosphate + D-Glyceraldehyde 3-phosphate. Reaction R01641 (tktN, tktC), as in step 3 of module M00007.
7) Sedoheptulose 7-phosphate + D-Glyceraldehyde 3-phosphate <=> D-Erythrose 4-phosphate + D-Fructose 6-phosphate. Reaction R08575 (mipB), as in step 2 of module M00007.
8) D-Erythrose 4-phosphate + D-Xylulose 5-phosphate <=> D-Fructose 6-phosphate + D-Glyceraldehyde 3-phosphate. Reaction R01067 (tktN, tktC), as in step 1 of module M00007.
9) D-Fructose 6-phosphate <=> alpha-D-Glucose 6-phosphate. Reaction R13199 (pgi), as in step 2 of module M00001.
10) alpha-D-Glucose 6-phosphate <=> beta-D-Glucose 6-phosphate (R02739, EC 5.3.1.9). Catalysed by glucose-6-phosphate isomerase: pgi.

Methionine biosynthesis, aspartate => homoserine => methionine (module M00017, partly present)
1) L-Aspartate <=> 4-Phospho-L-aspartate. Reaction R00480 (lysC), as in step 1 of module M00527.
2) 4-Phospho-L-aspartate <=> L-Aspartate 4-semialdehyde. Reaction R02291 (asd), as in step 2 of module M00527.
3) L-Aspartate 4-semialdehyde <=> L-Homoserine. Reaction R01773 (thrA), as in step 3 of module M00018. Alternatively: Reaction R01775 (thrA), as in step 3 of module M00018.
4) L-Homoserine <=> O-Succinyl-L-homoserine. Succinyl-CoA + L-Homoserine <=> CoA + O-Succinyl-L-homoserine (R01777, EC 2.3.1.46). Catalysed by homoserine O-acetyltransferase/O-succinyltransferase: metX (LBL_1340).
5) O-Succinyl-L-homoserine <=> L-Cystathionine. O-Succinyl-L-homoserine + L-Cysteine <=> L-Cystathionine + Succinate (R03260, EC 2.5.1.48). Catalysed by cystathionine gamma-synthase: LBL_0043.
6) From the product of step 3: L-Homoserine <=> O-Phospho-L-homoserine. Reaction R01771 (thrB), as in step 4 of module M00018.
7) O-Phospho-L-homoserine <=> L-Cystathionine. Reaction R13363. No gene is listed for this step.
8) L-Cystathionine <=> L-Homocysteine. Reaction R01286. No gene is listed for this step.
9) L-Homocysteine <=> L-Methionine. 5-Methyltetrahydrofolate + L-Homocysteine <=> Tetrahydrofolate + L-Methionine (R00946, EC 2.1.1.13). Catalysed by 5-methyltetrahydrofolate--homocysteine methyltransferase: metH (LBL_4107).

C5 isoprenoid biosynthesis, non-mevalonate pathway (module M00096, partly present)
1) D-Glyceraldehyde 3-phosphate + Pyruvate <=> 1-Deoxy-D-xylulose 5-phosphate. Pyruvate + D-Glyceraldehyde 3-phosphate <=> 1-Deoxy-D-xylulose 5-phosphate + CO2 (R05636, EC 2.2.1.7). Catalysed by 1-deoxy-D-xylulose-5-phosphate synthase: dxs (LBL_0932).
2) 1-Deoxy-D-xylulose 5-phosphate <=> 2-C-Methyl-D-erythritol 4-phosphate. 2-C-Methyl-D-erythritol 4-phosphate + NADP+ <=> 1-Deoxy-D-xylulose 5-phosphate + NADPH + H+ (R05688, EC 1.1.1.267). Catalysed by 1-deoxy-D-xylulose-5-phosphate reductoisomerase: dxr (LBL_0925).
3) 2-C-Methyl-D-erythritol 4-phosphate <=> 4-(Cytidine 5'-diphospho)-2-C-methyl-D-erythritol. 2-C-Methyl-D-erythritol 4-phosphate + CTP <=> 4-(Cytidine 5'-diphospho)-2-C-methyl-D-erythritol + Diphosphate (R05633, EC 2.7.7.60). Catalysed by 2-C-methyl-D-erythritol 4-phosphate cytidylyltransferase: ispD (LBL_2796).
4) 4-(Cytidine 5'-diphospho)-2-C-methyl-D-erythritol <=> 2-Phospho-4-(cytidine 5'-diphospho)-2-C-methyl-D-erythritol. 4-(Cytidine 5'-diphospho)-2-C-methyl-D-erythritol + ATP <=> 2-Phospho-4-(cytidine 5'-diphospho)-2-C-methyl-D-erythritol + ADP (R05634, EC 2.7.1.148). Catalysed by 4-diphosphocytidyl-2-C-methyl-D-erythritol kinase: ispE (LBL_0528).
5) 2-Phospho-4-(cytidine 5'-diphospho)-2-C-methyl-D-erythritol <=> 2-C-Methyl-D-erythritol 2,4-cyclodiphosphate. 2-Phospho-4-(cytidine 5'-diphospho)-2-C-methyl-D-erythritol <=> 2-C-Methyl-D-erythritol 2,4-cyclodiphosphate + CMP (R05637, EC 4.6.1.12). Catalysed by 2-C-methyl-D-erythritol 2,4-cyclodiphosphate synthase: ispF (LBL_2753).
6) 2-C-Methyl-D-erythritol 2,4-cyclodiphosphate <=> 1-Hydroxy-2-methyl-2-butenyl 4-diphosphate. 2-C-Methyl-D-erythritol 2,4-cyclodiphosphate + 2 Reduced ferredoxin <=> 1-Hydroxy-2-methyl-2-butenyl 4-diphosphate + H2O + 2 Oxidized ferredoxin (R08689, EC 1.17.7.1). Catalysed by (E)-4-hydroxy-3-methylbut-2-enyl-diphosphate synthase: gcpE (LBL_2341). Alternatively: 1-Hydroxy-2-methyl-2-butenyl 4-diphosphate + H2O + Oxidized flavodoxin <=> 2-C-Methyl-D-erythritol 2,4-cyclodiphosphate + Reduced flavodoxin (R10859, EC 1.17.7.3). Catalysed by (E)-4-hydroxy-3-methylbut-2-enyl-diphosphate synthase: gcpE.
7) 1-Hydroxy-2-methyl-2-butenyl 4-diphosphate <=> Isopentenyl diphosphate. 1-Hydroxy-2-methyl-2-butenyl 4-diphosphate + 2 Reduced ferredoxin + 2 H+ <=> Isopentenyl diphosphate + 2 Oxidized ferredoxin + H2O (R05884, EC 1.17.7.4). Catalysed by 4-hydroxy-3-methylbut-2-en-1-yl diphosphate reductase: lytB (LBL_1476).
8) Isopentenyl diphosphate <=> Dimethylallyl diphosphate. Reaction R01123. No gene is listed for this step.

Heme biosynthesis, bacteria, glutamyl-tRNA => coproporphyrin III => heme (module M00926, partly present)
1) L-Glutamyl-tRNA(Glu) <=> (S)-4-Amino-5-oxopentanoate. Reaction R04109 (hemA), as in step 2 of module M00121.
2) (S)-4-Amino-5-oxopentanoate <=> 5-Aminolevulinate. Reaction R02272 (hemL), as in step 3 of module M00121.
3) 5-Aminolevulinate <=> Porphobilinogen. Reaction R00036 (hemB), as in step 4 of module M00121.
4) Porphobilinogen <=> Hydroxymethylbilane. Reaction R00084 (hemCD), as in step 5 of module M00121.
5) Hydroxymethylbilane <=> Uroporphyrinogen III. Reaction R03165. No gene is listed for this step.
6) Uroporphyrinogen III <=> Coproporphyrinogen III. Reaction R03197 (hemE), as in step 7 of module M00121.
7) Coproporphyrinogen III <=> Coproporphyrin III. Coproporphyrinogen III + 3 Oxygen <=> Coproporphyrin III + 3 Hydrogen peroxide (R04178, EC 1.3.3.15). Catalysed by protoporphyrinogen/coproporphyrinogen III oxidase: hemY.
8) Coproporphyrin III <=> Fe-coproporphyrin III. Fe-coproporphyrin III + 2 H+ <=> Coproporphyrin III + Fe2+ (R11329, EC 4.99.1.9). Catalysed by protoporphyrin/coproporphyrin ferrochelatase: hemH.
9) Fe-coproporphyrin III <=> Heme. Reaction R11522. No gene is listed for this step.

Cobalamin biosynthesis, aerobic, uroporphyrinogen III => precorrin 2 => cobyrinate a,c-diamide (module M00925, partly present)
1) Uroporphyrinogen III <=> Precorrin 2. Reaction R03194 (LBL_0232), as in step 1 of module M00924.
2) Precorrin 2 <=> Precorrin 3A. S-Adenosyl-L-methionine + Precorrin 2 <=> S-Adenosyl-L-homocysteine + Precorrin 3A + H+ (R03948, EC 2.1.1.130). Catalysed by precorrin-2/cobalt-factor-2 C20-methyltransferase: cobF.
3) Precorrin 3A <=> Precorrin 3B. Reaction R05217. No gene is listed for this step.
4) Precorrin 3B <=> Precorrin 4. S-Adenosyl-L-methionine + Precorrin 3B <=> S-Adenosyl-L-homocysteine + Precorrin 4 (R05180, EC 2.1.1.131). Catalysed by precorrin-3B C17-methyltransferase / cobalt-factor III methyltransferase: cobJ.
5) Precorrin 4 <=> Precorrin 5. S-Adenosyl-L-methionine + Precorrin 4 <=> S-Adenosyl-L-homocysteine + Precorrin 5 (R05181, EC 2.1.1.133). Catalysed by precorrin-4/cobalt-precorrin-4 C11-methyltransferase: cobM.
6) Precorrin 5 <=> Precorrin 6X. Reaction R05219. No gene is listed for this step.
7) Precorrin 6X <=> Precorrin 6Y. Reaction R05150. No gene is listed for this step.
8) Precorrin 6Y <=> Precorrin 8X. 2 S-Adenosyl-L-methionine + Precorrin 6Y <=> 2 S-Adenosyl-L-homocysteine + Precorrin 8X + CO2 (R05149, EC 2.1.1.132). Catalysed by precorrin-6B C5,15-methyltransferase / cobalt-precorrin-6B C5,C15-methyltransferase: cobL.
9) Precorrin 8X <=> Hydrogenobyrinate (R05177, EC 5.4.99.61). Catalysed by precorrin-8X/cobalt-precorrin-8 methylmutase: cobH.
10) Hydrogenobyrinate <=> Hydrogenobyrinate a,c diamide. Hydrogenobyrinate + 2 L-Glutamine + 2 ATP + 2 H2O <=> Hydrogenobyrinate a,c diamide + 2 Orthophosphate + 2 L-Glutamate + 2 ADP (R05224, EC 6.3.5.9). Catalysed by cobyrinic acid a,c-diamide synthase: cobB.
11) Hydrogenobyrinate a,c diamide <=> Cob(II)yrinate a,c diamide. Reaction R05227. No gene is listed for this step.

Shikimate pathway, phosphoenolpyruvate + erythrose-4P => chorismate (module M00022, partly present)
1) Phosphoenolpyruvate + D-Erythrose 4-phosphate <=> 2-Dehydro-3-deoxy-D-arabino-heptonate 7-phosphate. Phosphoenolpyruvate + D-Erythrose 4-phosphate + H2O <=> 2-Dehydro-3-deoxy-D-arabino-heptonate 7-phosphate + Orthophosphate (R01826, EC 2.5.1.54). Catalysed by 3-deoxy-7-phosphoheptulonate synthase: aroF (LBL_2728).
2) 2-Dehydro-3-deoxy-D-arabino-heptonate 7-phosphate <=> 3-Dehydroquinate. 2-Dehydro-3-deoxy-D-arabino-heptonate 7-phosphate <=> 3-Dehydroquinate + Orthophosphate (R03083, EC 4.2.3.4). Catalysed by 3-dehydroquinate synthase: aroB (LBL_0942).
3) 3-Dehydroquinate <=> 3-Dehydroshikimate. 3-Dehydroquinate <=> 3-Dehydroshikimate + H2O (R03084, EC 4.2.1.10). Catalysed by 3-dehydroquinate dehydratase I: aroD (LBL_2987).
4) 3-Dehydroshikimate <=> Shikimate. Reaction R02413. No gene is listed for this step.
5) Shikimate <=> Shikimate 3-phosphate. ATP + Shikimate <=> ADP + Shikimate 3-phosphate (R02412, EC 2.7.1.71). Catalysed by shikimate kinase: aroK (LBL_4121).
6) Shikimate 3-phosphate <=> 5-O-(1-Carboxyvinyl)-3-phosphoshikimate. Phosphoenolpyruvate + Shikimate 3-phosphate <=> Orthophosphate + 5-O-(1-Carboxyvinyl)-3-phosphoshikimate (R03460, EC 2.5.1.19). Catalysed by 3-phosphoshikimate 1-carboxyvinyltransferase: aroA (LBL_2099).
7) 5-O-(1-Carboxyvinyl)-3-phosphoshikimate <=> Chorismate. 5-O-(1-Carboxyvinyl)-3-phosphoshikimate <=> Chorismate + Orthophosphate (R01714, EC 4.2.3.5). Catalysed by chorismate synthase: aroC (LBL_2947).

De novo pyrimidine biosynthesis, glutamine (+ PRPP) => UMP (module M00051, partly present)
1) L-Glutamine <=> Carbamoyl phosphate. 2 ATP + L-Glutamine + HCO3- + H2O <=> 2 ADP + Orthophosphate + L-Glutamate + Carbamoyl phosphate (R00575, EC 6.3.5.5). Catalysed by carbamoyl-phosphate synthase large subunit: carB (LBL_2304); carbamoyl-phosphate synthase small subunit: carA (LBL_2116).
2) Carbamoyl phosphate <=> N-Carbamoyl-L-aspartate. Carbamoyl phosphate + L-Aspartate <=> Orthophosphate + N-Carbamoyl-L-aspartate (R01397, EC 2.1.3.2). Catalysed by aspartate carbamoyltransferase catalytic subunit: pyrB (LBL_2345).
3) N-Carbamoyl-L-aspartate <=> (S)-Dihydroorotate. (S)-Dihydroorotate + H2O <=> N-Carbamoyl-L-aspartate (R01993, EC 3.5.2.3). Catalysed by dihydroorotase: LBL_0221.
4) (S)-Dihydroorotate <=> Orotate. (S)-Dihydroorotate + Quinone <=> Orotate + Hydroquinone (R01868, EC 1.3.5.2). Catalysed by dihydroorotate dehydrogenase: pyrD (LBL_0135).
5) Orotate + 5-Phospho-alpha-D-ribose 1-diphosphate <=> Orotidine 5'-phosphate. Orotidine 5'-phosphate + Diphosphate <=> Orotate + 5-Phospho-alpha-D-ribose 1-diphosphate (R01870, EC 2.4.2.10). Catalysed by orotate phosphoribosyltransferase: pyrE (LBL_0950).
6) Orotidine 5'-phosphate <=> UMP. Orotidine 5'-phosphate <=> UMP + CO2 (R00965, EC 4.1.1.23). Catalysed by orotidine-5'-phosphate decarboxylase: pyrF (LBL_4241).

Leucine degradation, leucine => acetoacetate + acetyl-CoA (module M00036, partly present)
1) L-Leucine <=> 4-Methyl-2-oxopentanoate. L-Leucine + 2-Oxoglutarate <=> 4-Methyl-2-oxopentanoate + L-Glutamate (R01090, EC 2.6.1.42). Catalysed by branched-chain amino acid aminotransferase: ilvE.
2) 4-Methyl-2-oxopentanoate + Enzyme N6-(lipoyl)lysine => [Dihydrolipoyllysine-residue (2-methylpropanoyl)transferase] S-(3-methylbutanoyl)dihydrolipoyllysine. Reaction R07601 then R07602. No gene is listed for this step.
3) [Dihydrolipoyllysine-residue (2-methylpropanoyl)transferase] S-(3-methylbutanoyl)dihydrolipoyllysine <=> 3-Methylbutanoyl-CoA + Enzyme N6-(dihydrolipoyl)lysine. Reaction R04097. No gene is listed for this step.
4) Enzyme N6-(dihydrolipoyl)lysine <=> Enzyme N6-(lipoyl)lysine. Reaction R07618 (lpdA-2, lpdA-1), as in step 6 of module M00009.
5) From the product of step 3: 3-Methylbutanoyl-CoA <=> 3-Methylcrotonyl-CoA. 3-Methylbutanoyl-CoA + FAD <=> 3-Methylcrotonyl-CoA + FADH2 (R04095, EC 1.3.8.4, 1.3.8.7). Catalysed by acyl-CoA dehydrogenase: LBL_0211, caiA-4, caiA-2, LBL_2512; isovaleryl-CoA dehydrogenase: ivd (LBL_0682).
6) 3-Methylcrotonyl-CoA <=> 3-Methylglutaconyl-CoA. ATP + 3-Methylcrotonyl-CoA + HCO3- <=> ADP + Orthophosphate + 3-Methylglutaconyl-CoA (R04138, EC 6.4.1.4). Catalysed by 3-methylcrotonyl-CoA carboxylase alpha subunit: LBL_1932.
7) 3-Methylglutaconyl-CoA <=> (S)-3-Hydroxy-3-methylglutaryl-CoA. Reaction R02085. No gene is listed for this step.
8) (S)-3-Hydroxy-3-methylglutaryl-CoA <=> Acetoacetate. (S)-3-Hydroxy-3-methylglutaryl-CoA <=> Acetyl-CoA + Acetoacetate (R01360, EC 4.1.3.4). Catalysed by hydroxymethylglutaryl-CoA lyase: leuA-4 (LBL_2733).

Pyridoxal phosphate biosynthesis, erythrose-4P => pyridoxal-P (module M00124, partly present)
1) D-Erythrose 4-phosphate <=> 4-Phospho-D-erythronate. Reaction R01825. No gene is listed for this step.
2) 4-Phospho-D-erythronate <=> 2-Oxo-3-hydroxy-4-phosphobutanoate. Reaction R04210. No gene is listed for this step.
3) 2-Oxo-3-hydroxy-4-phosphobutanoate <=> O-Phospho-4-hydroxy-L-threonine. O-Phospho-4-hydroxy-L-threonine + 2-Oxoglutarate <=> 2-Oxo-3-hydroxy-4-phosphobutanoate + L-Glutamate (R05085, EC 2.6.1.52). Catalysed by phosphoserine aminotransferase: serC.
4) O-Phospho-4-hydroxy-L-threonine <=> 2-Amino-3-oxo-4-phosphonooxybutyrate. O-Phospho-4-hydroxy-L-threonine + NAD+ <=> 2-Amino-3-oxo-4-phosphonooxybutyrate + NADH + H+ (R05681, EC 1.1.1.262). Catalysed by 4-hydroxythreonine-4-phosphate dehydrogenase: pdxA (LBL_2325).
5) 2-Amino-3-oxo-4-phosphonooxybutyrate <=> 3-Amino-2-oxopropyl phosphate. 2-Amino-3-oxo-4-phosphonooxybutyrate <=> 3-Amino-2-oxopropyl phosphate + CO2 (R07406, EC 1.1.1.262). Catalysed by 4-hydroxythreonine-4-phosphate dehydrogenase: pdxA.
6) 3-Amino-2-oxopropyl phosphate <=> Pyridoxine phosphate. 3-Amino-2-oxopropyl phosphate + 1-Deoxy-D-xylulose 5-phosphate <=> Pyridoxine phosphate + Orthophosphate + 2 H2O (R05838, EC 2.6.99.2). Catalysed by pyridoxine 5-phosphate synthase: pdxJ (LBL_1924).
7) Pyridoxine phosphate <=> Pyridoxal phosphate. Pyridoxine phosphate + Oxygen <=> Hydrogen peroxide + Pyridoxal phosphate (R00278, EC 1.4.3.5). Catalysed by pyridoxamine 5'-phosphate oxidase: pdxH (LBL_2135).

Pyrimidine deoxyribonucleotide biosynthesis, UDP => dTTP (module M00938, partly present)
1) UDP <=> dUDP. Reaction R02018 (nrdA), as in step 7 of module M00053.
2) dUDP <=> dUTP. Reaction R02331 (ndk), as in step 8 of module M00053.
3) dUTP <=> dUMP. dUTP + H2O <=> dUMP + Diphosphate (R02100, EC 3.6.1.23). Catalysed by dUTP diphosphatase: dut (LBL_2228).
4) dUMP <=> dTMP. Reaction R02101 or R06613. No gene is listed for this step.
5) dTMP <=> dTDP. ATP + dTMP <=> ADP + dTDP (R02094, EC 2.7.4.9). Catalysed by dTMP kinase: tmk (LBL_2320).
6) dTDP <=> dTTP. ATP + dTDP <=> ADP + dTTP (R02093, EC 2.7.4.6). Catalysed by nucleoside-diphosphate kinase: ndk.

UDP-MurNAc biosynthesis, Fru-6P => UDP-MurNAc (module M00995, partly present)
1) D-Fructose 6-phosphate <=> D-Glucosamine 6-phosphate. L-Glutamine + D-Fructose 6-phosphate <=> L-Glutamate + D-Glucosamine 6-phosphate (R00768, EC 2.6.1.16). Catalysed by glutamine---fructose-6-phosphate transaminase (isomerizing): glmS (LBL_2709).
2) D-Glucosamine 6-phosphate <=> alpha-D-Glucosamine 1-phosphate. Reaction R02060. No gene is listed for this step.
3) alpha-D-Glucosamine 1-phosphate <=> N-Acetyl-alpha-D-glucosamine 1-phosphate. Reaction R05332. No gene is listed for this step.
4) N-Acetyl-alpha-D-glucosamine 1-phosphate <=> UDP-N-acetyl-alpha-D-glucosamine. UTP + N-Acetyl-alpha-D-glucosamine 1-phosphate <=> Diphosphate + UDP-N-acetyl-alpha-D-glucosamine (R00416, EC 2.7.7.23). Catalysed by UDP-N-acetylglucosamine pyrophosphorylase: glmU (LBL_0526).
5) UDP-N-acetyl-alpha-D-glucosamine <=> UDP-N-acetyl-3-(1-carboxyvinyl)-D-glucosamine. Phosphoenolpyruvate + UDP-N-acetyl-alpha-D-glucosamine <=> UDP-N-acetyl-3-(1-carboxyvinyl)-D-glucosamine + Orthophosphate (R00660, EC 2.5.1.7). Catalysed by UDP-N-acetylglucosamine 1-carboxyvinyltransferase: murA (LBL_2877).
